Streptomycin biosynthesis in Bacteroides faecis
Subsystem of 674529.279 (emmamglass/ProbioticsAndWomensHealth), a genome-scale metabolic model of Bacteroides faecis. It holds 8 reactions and 26 genes.
The model file names no subsystems; reactions are grouped by the subsystem or pathway that their identifiers have in BiGG, VMH, KEGG or MetaCyc, so a group may be only a fragment of its pathway.
The model names genes by KEGG entries, such as bth:BT_1526. These are probably homologs, not this organism's own genes.

reaction | equation | compartment | EC | gene rule | PMID
1D-myo-inositol-3-phosphate lyase (isomerizing) | 6-O-phosphonato-alpha-D-glucopyranose → Inositol 3-phosphate | cytosol | 5.5.1.4 | bth:BT_1526 | -
Myo-Inositol-1(Or 4)-Monophosphatase | H2O + Inositol 3-phosphate → Phosphate + L-Inositol | cytosol | 3.1.3.25 | bth:BT_2801 | -
myo-Inositol:NAD+ 2-oxidoreductase | L-Inositol + NAD ⇌ 2-Inosose + NADH + H+ | cytosol | 1.1.1.18 | gim:F1728_28710 or pof:GS400_06450 or saci:Sinac_5086 or gim:F1728_21700 or add:HUW48_04435 or sus:Acid_4014 or plh:VT85_08435 or abae:CL176_02685 or pbt:ING2E5B_2152 | -
Hexokinase | ATP + D-Glucose ⇌ ADP + H+ + D-glucose-6-phosphate | cytosol | 2.7.1.1, 2.7.1.2 | bth:BT_2493 or bcy:Bcer98_2991 or bth:BT_2430 or myl:C3E77_01360 or bth:BT_4654 | -
Dttp:Alpha-D-Glucose-1-Phosphate Thymidylyltransferase | Glucose-1-phosphate + TTP ⇌ PPi + dTDPglucose | cytosol | 2.7.7.24 | bth:BT_0463 or xyl:ET495_09035 or btho:Btheta7330_01031 | -
Dtdp-Glucose 4,6-Dehydratase | dTDPglucose → H2O + dTDP-4-oxo-6-deoxy-D-glucose | cytosol | 4.2.1.46 | aii:E4K63_02220 or bth:BT_2016 | -
dTDP-4-dehydro-6-deoxy-D-glucose 3,5-epimerase | dTDP-4-oxo-6-deoxy-D-glucose ⇌ dTDP-4-oxo-L-rhamnose | cytosol | 5.1.3.13 | parc:CI960_11230 or bth:BT_0828 or mez:Mtc_0190 | -
Dtdp-4-Dehydrorhamnose Reductase | NADPH + H+ + dTDP-4-oxo-L-rhamnose ⇌ dTDP-rhamnose + NADP | cytosol | 1.1.1.133 | bth:BT_0725 or boa:Bovatus_01789 | -